One subsystem of The Consensus Genome-Scale Metabolic Model of Yeast (hongzhonglu/digital_cell_course), a genome-scale metabolic model of Saccharomyces cerevisiae S288C: 8 reactions and 5 genes.

- H+ + indol-3-ylacetaldehyde + NADH -> NAD + tryptophol in the cytoplasm. aldehyde dehydrogenase (tryptophol, NAD) (EC 1.1.1.-, 1.1.1.1, 1.1.1.284), encoded by ADH5 or SFA1 or ADH1. PMID 12702265. KEGG R02679; MetaNetX MNXR95724.
- 3-(4-hydroxyphenyl)pyruvate + L-glutamate <-> 2-oxoglutarate + L-tyrosine in the cytoplasm. tyrosine transaminase (EC 2.6.1.39, 2.6.1.57), encoded by ARO8. PMID 9491082, 9491083. KEGG R00734; MetaNetX MNXR105000.
- 3-(4-hydroxyphenyl)pyruvate + L-glutamate -> 2-oxoglutarate + L-tyrosine in the peroxisome. tyrosine transaminase (EC 2.6.1.1), encoded by AAT2. KEGG R00734; MetaNetX MNXR105000.
- H2O + O(4)-phospho-L-tyrosine -> L-tyrosine + phosphate in the cytoplasm. acid phosphatase / phosphotransferase, no gene assigned. MetaNetX MNXR104998. added after the Biolog update (PR #149); rhea:30863;O(4)-phospho-L-tyrosine_P Source
- 3-(4-hydroxyphenyl)pyruvate + oxygen -> CO2 + homogentisate in the cytoplasm. 4-Hydroxyphenylpyruvate:oxygen oxidoreductase (hydroxylating,decarboxylating) (EC 1.13.11.27), no gene assigned. KEGG R02521; MetaNetX MNXR94843. added after the Biolog update (PR #149); rhea:16189;L-tyrosine_N Source
- oxygen + homogentisate -> H+ + 4-maleylacetoacetate in the cytoplasm. Homogentisate:oxygen 1,2-oxidoreductase (decyclizing) (EC 1.13.11.5), no gene assigned. KEGG R02519; MetaNetX MNXR100628. added after the Biolog update (PR #149); rhea:15449;L-tyrosine_N Source
- 4-maleylacetoacetate -> 4-fumarylacetoacetate in the cytoplasm. 4-Maleylacetoacetate cis-trans-isomerase (EC 5.2.1.2), no gene assigned. KEGG R03181; MetaNetX MNXR101325. added after the Biolog update (PR #149); rhea:14817;L-tyrosine_N Source
- H2O + 4-fumarylacetoacetate -> fumarate + H+ + acetoacetate in the cytoplasm. 4-fumarylacetoacetate fumarylhydrolase (EC 3.7.1.2), no gene assigned. KEGG R01364; MetaNetX MNXR99706. added after the Biolog update (PR #149); rhea:10244;L-tyrosine_N Source

Genes: ADH5, SFA1, ADH1, ARO8, AAT2

Subsystem: Tyrosine metabolism